# Degradation of aromatic compounds - Prosthecochloris sp. SCSIO W1101
KEGG pathway prow01220
Organism: Prosthecochloris sp. SCSIO W1101 (Prokaryotes > Bacteria > Chlorobiota > Prosthecochloris)
Derived from the reference map by orthology, which does not show that the pathway is active here.
Class: Pathway map

[Reactions]
  1-Hydroxymethylnaphthalene => 1-Naphthaldehyde. 1-Hydroxymethylnaphthalene + NAD+ <=> 1-Naphthaldehyde + NADH + H+ (R06917, EC 1.1.1.1). Catalysed by alcohol dehydrogenase, propanol-preferring: OO006_08040.
  (2-Naphthyl)methanol => 2-Naphthaldehyde. (2-Naphthyl)methanol + NAD+ <=> 2-Naphthaldehyde + NADH + H+ (R06927, EC 1.1.1.1). Catalysed by alcohol dehydrogenase, propanol-preferring: OO006_08040.
